One subsystem of AGORA2 Escherichia coli KTE13, a genome-scale metabolic model of Escherichia coli KTE13, version 2.01: 13 reactions and 12 genes.

1. ATP:Pantothenate 4-Phosphotransferase, EC 2.7.1.33
   ATP + pantetheine ⇌ ADP + proton + Pantetheine 4-phosphate  (cytosol)
   Genes: 1169318.3.3041_7.peg or 1169318.3.4196_7.peg
   MetaNetX MNXR5843

2. Phosphopantetheine Adenylyltransferase (Ec 2.7.7.3)
   ATP + proton + Pantetheine 4-phosphate → Dephospho-CoA + Diphosphate  (cytosol)
   Genes: 1169318.3.3776_15.peg
   MetaNetX MNXR4514

3. Dephospho Coenzyme A Kinase, EC 2.7.1.24
   ATP + Dephospho-CoA → ADP + Coenzyme A + proton  (cytosol)
   Genes: 1169318.3.4727_12.peg
   Rhea 18248; KEGG R00130; MetaNetX MNXR97762

4. 2 dehydropantoate formaldehyde lyase 3 methyl 2 oxobutanoate forming
   2-Dehydropantoate ⇌ 3-methyl-2-oxobutanoate + formaldehyde  (cytosol)
   Genes: WAY_RS03100
   MetaNetX MNXR7147

5. 3-methyl-2-oxobutanoate hydroxymethyltransferase, EC 2.1.2.11
   3-methyl-2-oxobutanoate + Water + 5,10-Methylenetetrahydrofolate → 2-Dehydropantoate + 5,6,7,8-Tetrahydrofolate  (cytosol)
   Genes: 1169318.3.4761.peg
   MetaNetX MNXR3626

6. 2-dehydropantoate 2-reductase, EC 1.1.1.169
   2-Dehydropantoate + proton + Nicotinamide adenine dinucleotide phosphate - reduced → Nicotinamide adenine dinucleotide phosphate + (R)-Pantoate  (cytosol)
   Genes: 1169318.3.336.peg

7. pantothenate synthase, EC 6.3.2.1
   beta-alanine + ATP + (R)-Pantoate → AMP + proton + (R)-Pantothenate + Diphosphate  (cytosol)
   Genes: 1169318.3.4760.peg
   MetaNetX MNXR4088

8. Pantothenate Kinase, EC 2.7.1.33
   ATP + (R)-Pantothenate → D-4-Phosphopantothenate + ADP + proton  (cytosol)
   Genes: 1169318.3.3041_7.peg or 1169318.3.4196_7.peg
   Rhea 16376; KEGG R03018; MetaNetX MNXR103050

9. Phosphopantothenate-Cysteine Ligase, EC 6.3.2.-, 6.3.2.5
   D-4-Phosphopantothenate + ATP + L-cysteine → N-((R)-4-Phosphopantothenoyl)-L-cysteine + AMP + proton + Diphosphate  (cytosol)
   Genes: WAY_RS05210
   Rhea 25159; KEGG R04230; MetaNetX MNXR103120

10. Phosphopantothenoylcysteine Decarboxylase, EC 4.1.1.36
   N-((R)-4-Phosphopantothenoyl)-L-cysteine + proton → Carbon dioxide + Pantetheine 4-phosphate  (cytosol)
   Genes: 1169318.3.3781.peg
   Rhea 16796; KEGG R03269; MetaNetX MNXR103098

11. (R)-4-Phosphopantothenate:L-Cysteine Ligase Ec:6.3.2.5
   D-4-Phosphopantothenate + CTP + L-cysteine → N-((R)-4-Phosphopantothenoyl)-L-cysteine + CMP + proton + Diphosphate  (cytosol)
   Genes: 1169318.3.3781.peg
   MetaNetX MNXR4400

12. acyl-carrier protein synthase, EC 2.7.8.7
   apoprotein + Coenzyme A → acyl carrier protein + proton + adenosine 3,5-bismonophosphate(4-)  (cytosol)
   Genes: WAY_RS10285
   MetaNetX MNXR81542

13. [acyl-carrier-protein] phosphodiesterase, EC 3.1.4.14
   acyl carrier protein + Water → apoprotein + proton + Pantetheine 4-phosphate  (cytosol)
   Genes: WAY_RS21410
   MetaNetX MNXR81549

Subsystem: CoA synthesis